One subsystem of AGORA 1.03 Sulfolobus solfataricus P2, a genome-scale metabolic model of Sulfolobus solfataricus P2: 7 reactions and 7 genes.

reaction | equation | compartment | EC | gene rule | PMID
D-alanine--D-alanine ligase (EC 6.3.2.4) | 2 D-alanine + ATP → ADP + D-Alanyl-D-alanine + H+ + phosphate | cytosol | - | unknown gene | -
D-Amino acid dehydrogenase | D-alanine + FAD + H2O → FADH2 + Ammonium + pyruvate | cytosol | 1.4.99.1 | g.637.peg.2581 | -
N-Acetyl-L-Aspartate Amidohydrolase | N-acetyl-L-aspartate(2-) + H2O → acetate + L-aspartate(1-) | cytosol | 3.5.1.14, 3.5.1.15 | g.637.peg.1164 | -
argininosuccinate synthase, reversible | L-aspartate(1-) + ATP + L-citrulline ⇌ AMP + N(omega)-(L-Arginino)succinate + H+ + Diphosphate | cytosol | - | 273057.1.peg.579 | -
Argininosuccinate Lyase | N(omega)-(L-Arginino)succinate ⇌ L-argininium(1+) + Fumarate | cytosol | 4.3.2.1 | 273057.1.peg.580 | -
L-aspartase | L-aspartate(1-) → Fumarate + Ammonium | cytosol | 4.3.1.1 | 273057.1.peg.796 | -
Aspartate Transaminase | 2-Oxoglutarate + L-aspartate(1-) ⇌ L-glutamate(1-) + Oxaloacetate | cytosol | 2.6.1.1 | 273057.1.peg.1058 or 273057.1.peg.811 | -

Subsystem: Alanine and aspartate metabolism